One subsystem of filtered-Reactions.tbl (DriesClose/Validation-PaRMMoSaHN), a genome-scale metabolic model of an organism or community that the file does not name: 7 reactions and 4 genes.

1. deamido-NAD+:ammonia ligase (AMP-forming), EC 6.3.5.1
   NH3 + ATP + Deamido-NAD → 2 H+ + NAD + AMP + PPi  (cytosol)
   Genes: OCPOBL_24195

2. Deamido-NAD+:L-glutamine amido-ligase (AMP-forming), EC 6.3.5.1
   H2O + ATP + L-Glutamine + Deamido-NAD → 2 H+ + NAD + L-Glutamate + AMP + PPi  (cytosol)
   Genes: OCPOBL_24195

3. L-Aspartic acid:oxygen oxidoreductase (deaminating), EC 1.4.3.16
   O2 + H2O + L-Aspartate → NH3 + Oxaloacetate + H2O2  (cytosol)
   Genes: OCPOBL_14030 or OCPOBL_14035

4. L-aspartate:oxygen oxidoreductase, EC 1.4.3.16
   O2 + L-Aspartate → H+ + H2O2 + Iminoaspartate  (cytosol)
   Genes: OCPOBL_14030 or OCPOBL_14035

5. glycerone phosphate:iminosuccinate alkyltransferase (cyclizing), EC 2.5.1.72
   Iminoaspartate + Glycerone-phosphate → 2 H2O + Phosphate + Quinolinate  (cytosol)
   Genes: OCPOBL_14040

6. Nicotinate-nucleotide:pyrophosphate phosphoribosyltransferase (carboxylating), EC 2.4.2.19
   H+ + PRPP + Quinolinate → CO2 + PPi + Nicotinate ribonucleotide  (cytosol)
   Genes: OCPOBL_14030 or OCPOBL_14035

7. L-aspartate : fumarate oxidoreductase (deaminating), EC 1.4.3.16
   L-Aspartate + Fumarate → H+ + Iminoaspartate + Succinate  (cytosol)
   Genes: OCPOBL_14030 or OCPOBL_14035

Genes: OCPOBL_24195, OCPOBL_14030, OCPOBL_14035, OCPOBL_14040

Subsystem: NAD de novo biosynthesis I (from aspartate)